AGORA 1.03 Staphylococcus pettenkoferi VCU012: Squalene and cholesterol synthesis
Organism: Staphylococcus pettenkoferi VCU012
6 reactions and 8 genes.

- 2 H+ + Hydroxymethylglutaryl-CoA + 2 NADH -> CoA + (R)-mevalonate + 2 NAD+ in the cytosol. Hydroxymethylglutaryl CoA reductase (ir), encoded by g.28242.CDS.359.
- ATP + (R)-mevalonate -> (R)-5-phosphonatomevalonate(3-) + ADP + H+ in the cytosol. Mevalonate Kinase (ATP) Cytosol, encoded by g.28242.CDS.1109 or g.28242.CDS.808.
- (R)-5-phosphonatomevalonate(3-) + ATP -> (R)-5-Diphosphomevalonate + ADP in the cytosol. Phosphomevalonate Kinase, Cytosol, encoded by g.28242.CDS.1756.
- (R)-5-Diphosphomevalonate + ATP -> ADP + CO2 + Isopentenyl diphosphate + phosphate in the cytosol. Diphosphomevalonate Decarboxylase, Cytosol, encoded by g.28242.CDS.968.
- Isopentenyl diphosphate <-> Dimethylallyl diphosphate in the cytosol. Isopentenyl-Diphosphate D-Isomerase (EC 5.3.3.2), encoded by g.28242.CDS.1923 or g.28242.CDS.1090.
- CoA + H+ + Hydroxymethylglutaryl-CoA <-> Acetoacetyl-CoA + Acetyl-CoA + H2O in the cytosol. Hydroxymethylglutaryl CoA synthase (EC 2.3.3.10), encoded by g.28242.CDS.67.